One subsystem of Lactobacillus rhamnosus strain Lrh33 (Tjmoutinho/Lactobacillus), a genome-scale metabolic model of Lacticaseibacillus rhamnosus: 16 reactions and 26 genes.
The model file names no subsystems; reactions are grouped by the subsystem or pathway that their identifiers have in BiGG, VMH, KEGG or MetaCyc, so a group may be only a fragment of its pathway.

reaction | equation | compartment | EC | gene rule | PMID
D-Galactonate hydro-lyase | D-Galactonate -> H2O + 2-Dehydro-3-deoxy-D-galactonate | cytosol | 4.2.1.6 | 47715_._171_._peg_._1976 or 47715_._171_._peg_._1976 | -
UDPglucose 4-epimerase | UDP-glucose <-> UDP-galactose | cytosol | 5.1.3.2 | 47715_._171_._peg_._1531 or 47715_._171_._peg_._388 | -
UTP:alpha-D-galactose-1-phosphate uridylyltransferase | UTP + D-Galactose 1-phosphate <-> PPi + UDP-galactose | cytosol | 2.7.7.10 | 47715_._171_._peg_._387 | -
a-galactosidase (stachyose) | H2O + Stachyose -> Galactose + Melitose | cytosol | 3.2.1.22 | 47715_._171_._peg_._1816 or 47715_._171_._peg_._1928 or 47715_._171_._peg_._2286 | -
melibiose galactohydrolase | H2O + Melibiose <-> D-Glucose + Galactose | cytosol | 3.2.1.22 | 47715_._171_._peg_._1816 or 47715_._171_._peg_._1928 or 47715_._171_._peg_._2286 | -
ATP:D-galactose 1-phosphotransferase | ATP + Galactose <-> ADP + H+ + D-Galactose 1-phosphate | cytosol | 2.7.1.6 | 47715_._171_._peg_._389 | -
Raffinose galactohydrolase | H2O + Melitose -> Sucrose + Galactose | cytosol | 3.2.1.22 | 47715_._171_._peg_._1816 or 47715_._171_._peg_._1928 or 47715_._171_._peg_._2286 | -
sucrose glucohydrolase | H2O + Sucrose -> D-Glucose + D-Fructose | cytosol | 3.2.1.10, 3.2.1.20, 3.2.1.48 | 47715_._171_._peg_._1946 or 47715_._171_._peg_._1965 or (47715_._171_._peg_._1650 or 47715_._171_._peg_._2167 or 47715_._171_._peg_._4) | -
Lactose 6-phosphate 6-phosphogalactohydrolase | H2O + Lactose-6-phosphate -> beta-D-Glucose + 6-Phospho-D-galactose | cytosol | 3.2.1.85 | 47715_._171_._peg_._1097 or 47715_._171_._peg_._391 | -
D-Galactose 6-phosphate ketol-isomerase | 6-Phospho-D-galactose <-> D-Tagatose 6-phosphate | cytosol | 5.3.1.26 | 47715_._171_._peg_._372 or 47715_._171_._peg_._373 | -
UTP:D-Tagatose 6-phosphate 1-phosphotransferase | UTP + D-Tagatose 6-phosphate <-> UDP + H+ + D-Tagatose 1,6-biphosphate | cytosol | 2.7.1.11 | 47715_._171_._peg_._1033 | -
CTP:D-Tagatose 6-phosphate 1-phosphotransferase | CTP + D-Tagatose 6-phosphate <-> H+ + CDP + D-Tagatose 1,6-biphosphate | cytosol | 2.7.1.11 | 47715_._171_._peg_._1033 | -
ATP:D-tagatose-6-phosphate 1-phosphotransferase | ATP + D-Tagatose 6-phosphate <-> ADP + H+ + D-Tagatose 1,6-biphosphate | cytosol | 2.7.1.11, 2.7.1.144, 2.7.1.56 | ((47715_._171_._peg_._2988 or 47715_._171_._peg_._375) and 47715_._171_._peg_._2476) or 47715_._171_._peg_._145 or 47715_._171_._peg_._1033 or 47715_._171_._peg_._389 | -
ITP:D-Tagatose 6-phosphate 1-phosphotransferase | ITP + D-Tagatose 6-phosphate <-> H+ + IDP + D-Tagatose 1,6-biphosphate | cytosol | 2.7.1.11 | 47715_._171_._peg_._1033 | -
D-tagatose 1,6-bisphosphate D-glyceraldehyde-3-phosphate-lyase (glycerone-phosphate-forming) | D-Tagatose 1,6-biphosphate <-> Glycerone-phosphate + Glyceraldehyde3-phosphate | cytosol | 4.1.2.40 | 47715_._171_._peg_._1661 or 47715_._171_._peg_._1666 or 47715_._171_._peg_._2859 or 47715_._171_._peg_._374 | -
rxn03838 | H2O + Manninotriose -> Galactose + Melibiose | cytosol | 3.2.1.22 | 47715_._171_._peg_._1816 or 47715_._171_._peg_._1928 or 47715_._171_._peg_._2286 | -

Subsystem: Galactose metabolism